BiGGr 1045010_61: Nitrogen metabolism
Organism: Escherichia coli O157 (genome 1045010.61)
14 reactions and 12 genes.
The model file names no subsystems; reactions are grouped by the subsystem or pathway that their identifiers have in BiGG, VMH, KEGG or MetaCyc, so a group may be only a fragment of its pathway.

- CO2 + H2O ⇌ hydron + hydrogencarbonate in the cytosol. HCO3 equilibration reaction, encoded by LCJNCHEO_01251 or LCJNCHEO_00989.
- cyanate + 3 hydron + hydrogencarbonate → 2 CO2 + ammonium in the cytosol. Cyanate aminohydrolase (EC 4.2.1.104), encoded by LCJNCHEO_00988.
- H2O + 2 hydron + (-)-ureidoglycolate → CO2 + glyoxylate + 2 ammonium in the cytosol. Ureidoglycolate hydrolase (EC 3.5.1.116, 3.5.3.19), encoded by LCJNCHEO_00813.
- ATP(4-) + CO2 + ammonium ⇌ ADP(3-) + carbamoyl phosphate(2-) + 2 hydron in the cytosol. Carbamate kinase (EC 2.7.2.2), encoded by LCJNCHEO_00797.
- hydron + NADH(2-) + 2 nitric oxide → H2O + dinitrogen oxide + NAD(1-) in the cytosol. NADH:flavorubredoxin oxidoreductase (EC 1.7.1.14), encoded by LCJNCHEO_03186 and LCJNCHEO_03187.
- allantoate + H2O + 2 hydron → CO2 + ammonium + (S)-2-ureidoglycine zwitterion in the cytosol. Allantoate amidinohydrolase, encoded by LCJNCHEO_00802.
- H2O + (S)-2-ureidoglycine zwitterion → ammonium + (-)-ureidoglycolate in the cytosol. ureidoglycine aminohydrolase, encoded by LCJNCHEO_00803.
- 1-(5-hydroxy-2-oxo-2,3-dihydroimidazol-4-yl)urea + H2O → allantoate + hydron in the cytosol. allantoinase (EC 3.5.2.5), encoded by LCJNCHEO_00807.
- NADPH(4-) + 2 nitric oxide + 2 dioxygen → hydron + NADP(3-) + 2 nitrate in the cytosol. nitric oxide dioxygenase (EC 1.14.12.17), encoded by LCJNCHEO_03345.
- NADH(2-) + 2 nitric oxide + 2 dioxygen → hydron + NAD(1-) + 2 nitrate in the cytosol. nitric oxide dioxygenase (EC 1.14.12.17), encoded by LCJNCHEO_03345.
- oxalurate + phosphate → carbamoyl phosphate(2-) + oxamate in the cytosol. oxamate transcarbamoylase (EC 2.1.3.5), no gene assigned.
- dopaminium(1+) + H2O + dioxygen → 3,4-dihydroxyphenylacetaldehyde + hydrogen peroxide + ammonium in the periplasm. 4-(2-Aminoethyl)-1,2-benzenediol:oxygen oxidoreductase(deaminating)(flavin-containing) (EC 1.4.3.21, 1.4.3.4, 1.4.9.2), encoded by GAP.
- H2O + dioxygen + tyraminium → (4-hydroxyphenyl)acetaldehyde + hydrogen peroxide + ammonium in the periplasm. Tyramine:oxygen oxidoreductase(deaminating)(flavin-containing) (periplasm) (EC 1.4.3.21, 1.4.3.22, 1.4.3.4), encoded by GAP.
- H2O + dioxygen + 2-phenylethanaminium → hydrogen peroxide + ammonium + phenylacetaldehyde in the periplasm. Phenethylamine oxidase (EC 1.4.3.21, 1.4.3.22, 1.4.3.4), encoded by GAP.

Genes: LCJNCHEO_01251, LCJNCHEO_00989, LCJNCHEO_00807, LCJNCHEO_00988, LCJNCHEO_00813, LCJNCHEO_00797, LCJNCHEO_03345, LCJNCHEO_03186, LCJNCHEO_03187, LCJNCHEO_00802, LCJNCHEO_00803, GAP